Pathway: Metabolic pathways - Listeria monocytogenes EGD-e (serotype 1/2a) (part 5 of 6)
KEGG pathway lmo01100
Organism: Listeria monocytogenes EGD-e (serotype 1/2a) (Prokaryotes > Bacteria > Bacilli > Listeria)
Genes are placed on KEGG's reference pathway by orthology. The organism may not use every step.

Further reactions
* GTP <=> Guanosine 3'-diphosphate 5'-triphosphate. ATP + GTP <=> AMP + Guanosine 3'-diphosphate 5'-triphosphate (R00429, EC 2.7.6.5). Catalysed by GTP diphosphokinase / guanosine-3',5'-bis(diphosphate) 3'-diphosphatase: relA (lmo1523); GTP pyrophosphokinase: lmo0802, lmo0967.
* Guanosine 3',5'-bis(diphosphate) <=> GDP. Guanosine 3',5'-bis(diphosphate) + H2O <=> GDP + Diphosphate (R00336, EC 3.1.7.2). Catalysed by GTP diphosphokinase / guanosine-3',5'-bis(diphosphate) 3'-diphosphatase: relA.
* GDP <=> GTP. GTP + Pyruvate <=> GDP + Phosphoenolpyruvate (R00430, EC 2.7.1.40). Catalysed by pyruvate kinase: pykA.
* Guanine <=> GMP. GMP + Diphosphate <=> Guanine + 5-Phospho-alpha-D-ribose 1-diphosphate (R01229, EC 2.4.2.22, 2.4.2.8). Catalysed by xanthine phosphoribosyltransferase: lmo1885; bifunctional protein TilS/HprT: lmo0219.
* Xanthine <=> Xanthosine 5'-phosphate. Xanthosine 5'-phosphate + Diphosphate <=> Xanthine + 5-Phospho-alpha-D-ribose 1-diphosphate (R02142, EC 2.4.2.22, 2.4.2.8). Catalysed by xanthine phosphoribosyltransferase: lmo1885; bifunctional protein TilS/HprT: lmo0219.
* Xanthosine <=> Xanthine. Xanthosine + Orthophosphate <=> Xanthine + alpha-D-Ribose 1-phosphate (R02297, EC 2.4.2.1). Catalysed by purine-nucleoside phosphorylase: pnp; purine-nucleoside phosphorylase: deoD.
* dGTP <=> dGMP. dGTP + H2O <=> dGMP + Diphosphate (R01855, EC 3.6.1.-). Catalysed by XTP/dITP diphosphohydrolase: lmo1239.
* dGTP <=> Deoxyguanosine. dGTP + H2O <=> Deoxyguanosine + Triphosphate (R01856, EC 3.1.5.1). Catalysed by dGTPase: lmo2657.
* Deoxyguanosine <=> Guanine. Deoxyguanosine + Orthophosphate <=> Guanine + 2-Deoxy-D-ribose 1-phosphate (R01969, EC 2.4.2.1). Catalysed by purine-nucleoside phosphorylase: pnp; purine-nucleoside phosphorylase: deoD.
* GTP <=> dGTP. GTP + Formate <=> dGTP + CO2 + H2O (R11633, EC 1.1.98.6). Catalysed by ribonucleoside-triphosphate reductase (formate): lmo0279.
* Dihydrofolate <=> Folate. Dihydrofolate + NAD+ <=> Folate + NADH + H+ (R02235, EC 1.5.1.3). Catalysed by dihydrofolate reductase: lmo1873.
* Folate <=> Tetrahydrofolate. Tetrahydrofolate + 2 NAD+ <=> Folate + 2 NADH + 2 H+ (R00937, EC 1.5.1.3). Catalysed by dihydrofolate reductase: lmo1873.
* Folinic acid <=> 5,10-Methenyltetrahydrofolate. ATP + Folinic acid + H+ <=> ADP + Orthophosphate + 5,10-Methenyltetrahydrofolate (R02301, EC 6.3.3.2). Catalysed by 5-formyltetrahydrofolate cyclo-ligase: lmo1336.
* Tetrahydrofolate <=> 10-Formyltetrahydrofolate. L-Methionyl-tRNA + 10-Formyltetrahydrofolate <=> Tetrahydrofolate + N-Formylmethionyl-tRNA (R03940, EC 2.1.2.9). Catalysed by methionyl-tRNA formyltransferase: fmt (lmo1823).
* Tetrahydrofolate <=> 5,10-Methenyltetrahydrofolate. 5'-Phosphoribosylglycinamide + 5,10-Methenyltetrahydrofolate + H2O <=> 5'-Phosphoribosyl-N-formylglycinamide + Tetrahydrofolate (R04326, EC 2.1.2.2). Catalysed by phosphoribosylglycinamide formyltransferase 1: purN.
* Folate <=> Tetrahydrofolate. Tetrahydrofolate + 2 NADP+ <=> Folate + 2 NADPH + 2 H+ (R00940, EC 1.5.1.3). Catalysed by dihydrofolate reductase: lmo1873.
* Dihydrofolate <=> Folate. Dihydrofolate + NADP+ <=> Folate + NADPH + H+ (R02236, EC 1.5.1.3). Catalysed by dihydrofolate reductase: lmo1873.
* L-Methionine <=> Methanethiol. O-Acetyl-L-homoserine + Methanethiol <=> L-Methionine + Acetate (R00651, EC 2.5.1.49). Catalysed by O-acetylhomoserine (thiol)-lyase: lmo0595.
* Adenosine <=> Adenine. Adenosine + Orthophosphate <=> Adenine + alpha-D-Ribose 1-phosphate (R01561, EC 2.4.2.1). Catalysed by purine-nucleoside phosphorylase: pnp; purine-nucleoside phosphorylase: deoD.
* AMP <=> Adenine. AMP + Diphosphate <=> Adenine + 5-Phospho-alpha-D-ribose 1-diphosphate (R00190, EC 2.4.2.7). Catalysed by adenine phosphoribosyltransferase: apt (lmo1524).
* dATP <=> dADP. dATP + Pyruvate <=> dADP + Phosphoenolpyruvate (R01138, EC 2.7.1.40). Catalysed by pyruvate kinase: pykA.
* dADP <=> dAMP. ATP + dAMP <=> ADP + dADP (R01547, EC 2.7.4.3). Catalysed by adenylate kinase: adk.
* Deoxyadenosine <=> Adenine. Deoxyadenosine + Orthophosphate <=> Adenine + 2-Deoxy-D-ribose 1-phosphate (R02557, EC 2.4.2.1). Catalysed by purine-nucleoside phosphorylase: pnp; purine-nucleoside phosphorylase: deoD.
* ATP <=> dATP. ATP + Formate <=> dATP + CO2 + H2O (R11634, EC 1.1.98.6). Catalysed by ribonucleoside-triphosphate reductase (formate): lmo0279.
* Methanesulfonic acid <=> Sulfite. Methanesulfonic acid + Reduced FMN + Oxygen <=> FMN + Sulfite + H2O + Formaldehyde (R10206, EC 1.14.14.34, 1.14.14.5). Catalysed by FMN reductase: lmo2351.
* L-Methionine <=> L-Methionine S-oxide. L-Methionine + Thioredoxin disulfide + H2O <=> L-Methionine S-oxide + Thioredoxin (R02025, EC 1.8.4.14). Catalysed by L-methionine (R)-S-oxide reductase: lmo1595.
* Cob(I)yrinate a,c diamide <=> Adenosyl cobyrinate a,c diamide. Cob(I)yrinate a,c diamide + ATP <=> Adenosyl cobyrinate a,c diamide + Triphosphate (R05220, EC 2.5.1.17). Catalysed by cob(I)alamin adenosyltransferase: lmo1209.
* 1-(5'-Phosphoribosyl)-5-amino-4-imidazolecarboxamide <=> 5-Amino-4-imidazolecarboxyamide. 1-(5'-Phosphoribosyl)-5-amino-4-imidazolecarboxamide + Diphosphate <=> 5-Amino-4-imidazolecarboxyamide + 5-Phospho-alpha-D-ribose 1-diphosphate (R04378, EC 2.4.2.7). Catalysed by adenine phosphoribosyltransferase: apt.
* Hypoxanthine <=> Adenine. Adenine + H2O <=> Hypoxanthine + Ammonia (R01244, EC 3.5.4.2). Catalysed by adenine deaminase: adeC (lmo1742).
* Hypoxanthine <=> Deoxyinosine. Deoxyinosine + Orthophosphate <=> Hypoxanthine + 2-Deoxy-D-ribose 1-phosphate (R02748, EC 2.4.2.1). Catalysed by purine-nucleoside phosphorylase: pnp; purine-nucleoside phosphorylase: deoD.
* IMP <=> Hypoxanthine. IMP + Diphosphate <=> Hypoxanthine + 5-Phospho-alpha-D-ribose 1-diphosphate (R01132, EC 2.4.2.8). Catalysed by bifunctional protein TilS/HprT: lmo0219.
* Dimethylallyl diphosphate <=> tRNA containing 6-isopentenyladenosine. Dimethylallyl diphosphate + tRNA adenine <=> Diphosphate + tRNA containing 6-isopentenyladenosine (R01122, EC 2.5.1.75). Catalysed by tRNA dimethylallyltransferase: miaA (lmo1294).
* 3-Methyl-2-oxobutanoic acid <=> [Dihydrolipoyllysine-residue (2-methylpropanoyl)transferase] S-(2-methylpropanoyl)dihydrolipoyllysine. 3-Methyl-2-oxobutanoic acid + Enzyme N6-(lipoyl)lysine <=> [Dihydrolipoyllysine-residue (2-methylpropanoyl)transferase] S-(2-methylpropanoyl)dihydrolipoyllysine + CO2 (R01701, EC 1.2.4.4). Catalysed by 2-oxoisovalerate dehydrogenase E1 component subunit alpha: lmo1372; 2-oxoisovalerate dehydrogenase E1 component subunit beta: lmo1373.
* 2-Oxobutanoate <=> Propanoyl-CoA. 2-Oxobutanoate + CoA <=> Propanoyl-CoA + Formate (R06987, EC 2.3.1.54). Catalysed by formate C-acetyltransferase: pflB, pflA.
* 2-Oxobutanoate <=> 2-(alpha-Hydroxypropyl)thiamine diphosphate. 2-Oxobutanoate + Thiamin diphosphate <=> 2-(alpha-Hydroxypropyl)thiamine diphosphate + CO2 (R10996, EC 1.2.4.4). Catalysed by 2-oxoisovalerate dehydrogenase E1 component subunit alpha: lmo1372; 2-oxoisovalerate dehydrogenase E1 component subunit beta: lmo1373.
* 2-(alpha-Hydroxypropyl)thiamine diphosphate <=> Enzyme N6-(S-propyldihydrolipoyl)lysine. 2-(alpha-Hydroxypropyl)thiamine diphosphate + Enzyme N6-(lipoyl)lysine <=> Enzyme N6-(S-propyldihydrolipoyl)lysine + Thiamin diphosphate (R10997, EC 1.2.4.4). Catalysed by 2-oxoisovalerate dehydrogenase E1 component subunit alpha: lmo1372; 2-oxoisovalerate dehydrogenase E1 component subunit beta: lmo1373.
* (S)-3-Methyl-2-oxopentanoic acid <=> [Dihydrolipoyllysine-residue (2-methylpropanoyl)transferase] S-(2-methylbutanoyl)dihydrolipoyllysine. (S)-3-Methyl-2-oxopentanoic acid + Enzyme N6-(lipoyl)lysine <=> [Dihydrolipoyllysine-residue (2-methylpropanoyl)transferase] S-(2-methylbutanoyl)dihydrolipoyllysine + CO2 (R04225, EC 1.2.4.4). Catalysed by 2-oxoisovalerate dehydrogenase E1 component subunit alpha: lmo1372; 2-oxoisovalerate dehydrogenase E1 component subunit beta: lmo1373.
* (S)-2-Methylbutanoyl-CoA <=> [Dihydrolipoyllysine-residue (2-methylpropanoyl)transferase] S-(2-methylbutanoyl)dihydrolipoyllysine. (S)-2-Methylbutanoyl-CoA + Enzyme N6-(dihydrolipoyl)lysine <=> CoA + [Dihydrolipoyllysine-residue (2-methylpropanoyl)transferase] S-(2-methylbutanoyl)dihydrolipoyllysine (R03174, EC 2.3.1.168). Catalysed by 2-oxoisovalerate dehydrogenase E2 component (dihydrolipoyl transacylase): lmo1374.
* D-Fructose <=> D-Fructose 6-phosphate. ATP + D-Fructose <=> ADP + D-Fructose 6-phosphate (R00760, EC 2.7.1.4). Catalysed by fructokinase: lmo0813.
* D-Fructose 1-phosphate <=> Glycerone phosphate. D-Fructose 1-phosphate <=> Glycerone phosphate + D-Glyceraldehyde (R02568, EC 4.1.2.13). Catalysed by fructose-bisphosphate aldolase, class II: lmo0359, lmo2133, lmo2134.
* D-Fructose 1-phosphate <=> D-Fructose 1,6-bisphosphate. ATP + D-Fructose 1-phosphate <=> ADP + D-Fructose 1,6-bisphosphate (R13203, EC 2.7.1.56). Catalysed by 1-phosphofructokinase: lmo2095, fruB (lmo2336).
* D-Mannose <=> D-Mannose 6-phosphate. Protein N(pi)-phospho-L-histidine + D-Mannose <=> Protein histidine + D-Mannose 6-phosphate (R02630, EC 2.7.1.191). Catalysed by mannose PTS system EIIA component: lmo0021, lmo0784, lmo1997; mannose PTS system EIIAB component: lmo0096; mannose PTS system EIIC component: lmo0023, lmo0097, lmo0782; mannose PTS system EIID component: lmo0024, lmo0098, lmo0781.
* D-Fructose <=> D-Fructose 1-phosphate. Protein N(pi)-phospho-L-histidine + D-Fructose <=> Protein histidine + D-Fructose 1-phosphate (R03232, EC 2.7.1.202). Catalysed by fructose PTS system EIIA component: lmo0357, lmo0398, lmo0426, lmo0631, lmo2137; fructose PTS system EIIB component: lmo0399, lmo0427, lmo2136; fructose PTS system EIIBC or EIIC component: lmo0358, lmo0400, lmo0428, lmo2135, fruA (lmo2335), lmo2733.
* alpha-D-Glucose <=> beta-D-Glucose (R01602, EC 5.1.3.3). Catalysed by aldose 1-epimerase: lmo2476.
* beta-D-Glucose <=> beta-D-Glucose 6-phosphate. ATP + beta-D-Glucose <=> ADP + beta-D-Glucose 6-phosphate (R01600, EC 2.7.1.2). Catalysed by glucokinase: lmo1339.
* alpha-D-Glucose <=> Dextrin. Dextrin + H2O <=> D-Glucose + Dextrin (R01791, EC 3.2.1.10). Catalysed by oligo-1,6-glucosidase: lmo0184.
* alpha-D-Glucose 6-phosphate <=> alpha-D-Glucose. Protein N(pi)-phospho-L-histidine + D-Glucose <=> Protein histidine + alpha-D-Glucose 6-phosphate (R02738, EC 2.7.1.199). Catalysed by sugar PTS system EIIA component: lmo1017.
* Cytidine <=> Uridine. Cytidine + H2O <=> Uridine + Ammonia (R01878, EC 3.5.4.5). Catalysed by cytidine deaminase: lmo1463.
* Uracil <=> Pseudouridine 5'-phosphate. Uracil + D-Ribose 5-phosphate <=> Pseudouridine 5'-phosphate + H2O (R01055, EC 4.2.1.70). Catalysed by pseudouridylate synthase: lmo2340.
* Cytidine <=> Cytosine. Cytidine + Orthophosphate <=> Cytosine + alpha-D-Ribose 1-phosphate (R02296, EC 2.4.2.2). Catalysed by pyrimidine-nucleoside phosphorylase: pdp.
* CMP <=> Cytidine. ATP + Cytidine <=> ADP + CMP (R00513, EC 2.7.1.48). Catalysed by uridine kinase: udk (lmo1497).
* CMP <=> Cytidine. UTP + Cytidine <=> UDP + CMP (R00516). Catalysed by uridine kinase: udk.
* CMP <=> Cytidine. GTP + Cytidine <=> GDP + CMP (R00517, EC 2.7.1.48). Catalysed by uridine kinase: udk.
* CMP <=> Cytidine. dATP + Cytidine <=> dADP + CMP (R01548). Catalysed by uridine kinase: udk.
* CMP <=> Cytidine. dGTP + Cytidine <=> dGDP + CMP (R02091). Catalysed by uridine kinase: udk.
* CMP <=> Cytidine. dCTP + Cytidine <=> dCDP + CMP (R02371). Catalysed by uridine kinase: udk.
* CMP <=> Cytidine. dUTP + Cytidine <=> dUDP + CMP (R02372). Catalysed by uridine kinase: udk.
* CDP <=> CMP. ATP + CMP <=> ADP + CDP (R00512, EC 2.7.4.25). Catalysed by CMP/dCMP kinase: cmk (lmo1939).
* dUDP <=> dUMP. ATP + dUMP <=> ADP + dUDP (R02098, EC 2.7.4.9). Catalysed by dTMP kinase: tmk.
* dUMP <=> dCMP. dCMP + H2O <=> dUMP + Ammonia (R01663, EC 3.5.4.12). Catalysed by dCMP deaminase: comEB (lmo1483).
* dUTP <=> UTP. UTP + Formate <=> dUTP + CO2 + H2O (R11635, EC 1.1.98.6). Catalysed by ribonucleoside-triphosphate reductase (formate): lmo0279.
* CTP <=> dCTP. CTP + Formate <=> dCTP + CO2 + H2O (R11636, EC 1.1.98.6). Catalysed by ribonucleoside-triphosphate reductase (formate): lmo0279.
* D-Lysine <=> 6-Amino-2-oxohexanoate. D-Lysine + 2-Oxo acid <=> 6-Amino-2-oxohexanoate + D-Amino acid (R02851, EC 2.6.1.21). Catalysed by D-alanine transaminase: daaA.
* L-Serine <=> Dehydroalanine. L-Serine <=> Dehydroalanine + H2O (R00590, EC 4.3.1.17). Catalysed by L-serine dehydratase: lmo1812, lmo1813.
* L-Serine <=> 5,10-Methylenetetrahydromethanopterin. L-Serine + 5,6,7,8-Tetrahydromethanopterin <=> 5,10-Methylenetetrahydromethanopterin + Glycine + H2O (R09099, EC 2.1.2.1). Catalysed by glycine hydroxymethyltransferase: glyA.
* Chitin <=> N-Acetyl-D-glucosamine. Chitin + H2O <=> N-Acetyl-D-glucosamine + Chitin (R01206, EC 3.2.1.14). Catalysed by chitinase: lmo0105.
* Chitin <=> Chitobiose. Chitin + H2O <=> Chitobiose + Chitin (R02334, EC 3.2.1.14). Catalysed by chitinase: lmo0105.
* Uroporphyrinogen I <=> Coproporphyrinogen I. Uroporphyrinogen I <=> Coproporphyrinogen I + 4 CO2 (R04972, EC 4.1.1.37). Catalysed by uroporphyrinogen decarboxylase: hemE.
* Heme <=> Heme O. Heme + H2O + trans,trans-Farnesyl diphosphate <=> Heme O + Diphosphate (R07411, EC 2.5.1.141). Catalysed by heme o synthase: ctaB (lmo2057).
* Heme O <=> Heme A. Heme O + H2O + 2 Acceptor <=> Heme A + 2 Reduced acceptor (R07412, EC 1.17.99.9). Catalysed by heme a synthase: ctaA (lmo2058).
* Hydroxyproline <=> L-1-Pyrroline-3-hydroxy-5-carboxylate. Hydroxyproline + NAD+ <=> L-1-Pyrroline-3-hydroxy-5-carboxylate + NADH + H+ (R03291, EC 1.5.1.2). Catalysed by pyrroline-5-carboxylate reductase: proC, lmo1387.
* Hydroxyproline <=> L-1-Pyrroline-3-hydroxy-5-carboxylate. Hydroxyproline + NADP+ <=> L-1-Pyrroline-3-hydroxy-5-carboxylate + NADPH + H+ (R03293, EC 1.5.1.2). Catalysed by pyrroline-5-carboxylate reductase: proC, lmo1387.
* alpha-D-Ribose 1-phosphate <=> D-Ribose 5-phosphate (R01057, EC 5.4.2.2, 5.4.2.7). Catalysed by phosphoglucomutase: lmo2475; phosphopentomutase: drm (lmo1954).
* UMP <=> Uracil. UMP + Diphosphate <=> Uracil + 5-Phospho-alpha-D-ribose 1-diphosphate (R00966, EC 2.4.2.9). Catalysed by uracil phosphoribosyltransferase: upp (lmo2538); pyrimidine operon attenuation protein / uracil phosphoribosyltransferase: pyrR (lmo1840).
* UMP <=> Uridine. UTP + Uridine <=> UDP + UMP (R00967). Catalysed by uridine kinase: udk.
* UMP <=> Uridine. GTP + Uridine <=> GDP + UMP (R00968, EC 2.7.1.48). Catalysed by uridine kinase: udk.
* UMP <=> Uridine. ITP + Uridine <=> IDP + UMP (R00970). Catalysed by uridine kinase: udk.
* UMP <=> Uridine. dGTP + Uridine <=> dGDP + UMP (R01880). Catalysed by uridine kinase: udk.
* UMP <=> Uridine. dTTP + Uridine <=> dTDP + UMP (R02097). Catalysed by uridine kinase: udk.
* UMP <=> Uridine. dCTP + Uridine <=> dCDP + UMP (R02327). Catalysed by uridine kinase: udk.
* UMP <=> Uridine. dUTP + Uridine <=> dUDP + UMP (R02332). Catalysed by uridine kinase: udk.
* Thiamin diphosphate <=> Thiamin monophosphate. Thiamin diphosphate + H2O <=> Thiamin monophosphate + Orthophosphate (R00615, EC 3.6.1.-). Catalysed by ribosome biogenesis GTPase / thiamine phosphate phosphatase: lmo1332, lmo1819.
* Thiamin diphosphate <=> Thiamin triphosphate. Thiamin diphosphate + ADP <=> Thiamin triphosphate + AMP (R11319, EC 2.7.4.3). Catalysed by adenylate kinase: adk.
* 1-Phosphatidyl-D-myo-inositol <=> Inositol 1-phosphate. 1-Phosphatidyl-D-myo-inositol + H2O <=> Inositol 1-phosphate + 1,2-Diacyl-sn-glycerol (R03332, EC 3.1.4.3, 4.6.1.13). Catalysed by phospholipase C: plcB (lmo0205); 1-phosphatidylinositol phosphodiesterase: plcA (lmo0201).
* Inositol 1-phosphate <=> myo-Inositol. Inositol 1-phosphate + H2O <=> myo-Inositol + Orthophosphate (R01185, EC 3.1.3.25). Catalysed by myo-inositol-1(or 4)-monophosphatase: lmo1066.
* 3D-3,5/4-Trihydroxycyclohexane-1,2-dione <=> 5-Deoxy-D-glucuronate. 3D-3,5/4-Trihydroxycyclohexane-1,2-dione + H2O <=> 5-Deoxy-D-glucuronate (R08603, EC 3.7.1.22). Catalysed by 3D-(3,5/4)-trihydroxycyclohexane-1,2-dione acylhydrolase (decyclizing): lmo0386.
* 5-Deoxy-D-glucuronate <=> 2-Deoxy-5-keto-D-gluconic acid (R08503, EC 5.3.1.30). Catalysed by 5-deoxy-glucuronate isomerase: lmo0384.
* Links Menaquinol and Menaquinone. 2 Menaquinol + Oxygen + n H+ <=> 2 Menaquinone + 2 H2O + n H+ (R09492, EC 7.1.1.5). Catalysed by cytochrome aa3-600 menaquinol oxidase subunit II: qoxA (lmo0013); cytochrome aa3-600 menaquinol oxidase subunit I: qoxB (lmo0014); cytochrome aa3-600 menaquinol oxidase subunit III: qoxC (lmo0015); cytochrome aa3-600 menaquinol oxidase subunit IV: qoxD (lmo0016).
* Menaquinone <=> Menaquinol. Menaquinone + H+ + NADH <=> Menaquinol + NAD+ (R02964, EC 1.6.5.2). Catalysed by NAD(P)H dehydrogenase (quinone): lmo1789; NAD(P)H dehydrogenase (quinone): lmo0437.
* 2-Polyprenyl-6-methoxy-1,4-benzoquinone <=> 2-Polyprenyl-3-methyl-6-methoxy-1,4-benzoquinone. 2-Polyprenyl-6-methoxy-1,4-benzoquinone + S-Adenosyl-L-methionine <=> 2-Polyprenyl-3-methyl-6-methoxy-1,4-benzoquinone + S-Adenosyl-L-homocysteine (R08774). Catalysed by demethylmenaquinone methyltransferase / 2-methoxy-6-polyprenyl-1,4-benzoquinol methylase: ubiE.
* Links Ubiquinol and Ubiquinone. 2 Ubiquinol + Oxygen + 4 H+ <=> 2 Ubiquinone + 2 H2O + 4 H+ (R11325, EC 7.1.1.7). Catalysed by cytochrome bd ubiquinol oxidase subunit I: cydA (lmo2718); cytochrome bd ubiquinol oxidase subunit II: cydB (lmo2717).
* meso-2,6-Diaminoheptanedioate <=> UDP-N-acetylmuramoyl-L-alanyl-gamma-D-glutamyl-meso-2,6-diaminopimelate. ATP + UDP-N-acetylmuramoyl-L-alanyl-D-glutamate + meso-2,6-Diaminoheptanedioate <=> ADP + Orthophosphate + UDP-N-acetylmuramoyl-L-alanyl-gamma-D-glutamyl-meso-2,6-diaminopimelate (R02788, EC 6.3.2.13). Catalysed by UDP-N-acetylmuramoyl-L-alanyl-D-glutamate--2,6-diaminopimelate ligase: murE (lmo2038).
* UDP-N-acetylmuramoyl-L-alanyl-gamma-D-glutamyl-meso-2,6-diaminopimelate <=> UDP-N-acetylmuramoyl-L-alanyl-D-glutamyl-6-carboxy-L-lysyl-D-alanyl-D-alanine. ATP + UDP-N-acetylmuramoyl-L-alanyl-gamma-D-glutamyl-meso-2,6-diaminopimelate + D-Alanyl-D-alanine <=> ADP + Orthophosphate + UDP-N-acetylmuramoyl-L-alanyl-D-glutamyl-6-carboxy-L-lysyl-D-alanyl-D-alanine (R04617, EC 6.3.2.10). Catalysed by UDP-N-acetylmuramoyl-tripeptide--D-alanyl-D-alanine ligase: murF (lmo0856).
* UDP-N-acetylmuramoyl-L-alanyl-D-glutamyl-6-carboxy-L-lysyl-D-alanyl-D-alanine <=> Undecaprenyl-diphospho-N-acetylmuramoyl-L-alanyl-D-glutamyl-meso-2,6-diaminopimeloyl-D-alanyl-D-alanine. UDP-N-acetylmuramoyl-L-alanyl-D-glutamyl-6-carboxy-L-lysyl-D-alanyl-D-alanine + di-trans,poly-cis-Undecaprenyl phosphate <=> UMP + Undecaprenyl-diphospho-N-acetylmuramoyl-L-alanyl-D-glutamyl-meso-2,6-diaminopimeloyl-D-alanyl-D-alanine (R05630, EC 2.7.8.13). Catalysed by phospho-N-acetylmuramoyl-pentapeptide-transferase: mraY (lmo2037).
* Undecaprenyl-diphospho-N-acetylmuramoyl-L-alanyl-D-glutamyl-meso-2,6-diaminopimeloyl-D-alanyl-D-alanine <=> Undecaprenyl-diphospho-N-acetylmuramoyl-(N-acetylglucosamine)-L-alanyl-D-glutamyl-meso-2,6-diaminopimeloyl-D-alanyl-D-alanine. Undecaprenyl-diphospho-N-acetylmuramoyl-L-alanyl-D-glutamyl-meso-2,6-diaminopimeloyl-D-alanyl-D-alanine + UDP-N-acetyl-alpha-D-glucosamine <=> Undecaprenyl-diphospho-N-acetylmuramoyl-(N-acetylglucosamine)-L-alanyl-D-glutamyl-meso-2,6-diaminopimeloyl-D-alanyl-D-alanine + UDP (R05032, EC 2.4.1.227). Catalysed by UDP-N-acetylglucosamine--N-acetylmuramyl-(pentapeptide) pyrophosphoryl-undecaprenol N-acetylglucosamine transferase: murG (lmo2035).
* Sucrose <=> D-Glucose + D-Fructose. Sucrose + H2O <=> D-Fructose + D-Glucose (R00801, EC 3.2.1.10, 3.2.1.20). Catalysed by oligo-1,6-glucosidase: lmo0184; alpha-glucosidase: lmo0183.
* alpha,alpha'-Trehalose 6-phosphate <=> D-Glucose. H2O + alpha,alpha'-Trehalose 6-phosphate <=> D-Glucose + D-Glucose 6-phosphate (R00837, EC 3.2.1.93). Catalysed by trehalose-6-phosphate hydrolase: lmo0862, lmo1254.
* Cellobiose <=> D-Glucose. Cellobiose + H2O <=> 2 D-Glucose (R00306, EC 3.2.1.21). Catalysed by beta-glucosidase: lmo1729, lmo2781; beta-glucosidase: lmo0372.
* Cellodextrin <=> Cellobiose. Cellodextrin + (n-2) H2O <=> (n-2) D-Glucose + Cellobiose (R02887, EC 3.2.1.21). Catalysed by beta-glucosidase: lmo1729, lmo2781; beta-glucosidase: lmo0372.
* beta-D-Glucoside <=> D-Glucose. beta-D-Glucoside + H2O <=> D-Glucose + ROH (R03527, EC 3.2.1.21). Catalysed by beta-glucosidase: lmo1729, lmo2781; beta-glucosidase: lmo0372.
* L-Xylulose <=> L-Xylulose 1-phosphate. ATP + L-Xylulose <=> ADP + L-Xylulose 1-phosphate (R01902, EC 2.7.1.5). Catalysed by rhamnulokinase: lmo2849.
* L-Xylulose 1-phosphate <=> Glycolaldehyde. L-Xylulose 1-phosphate <=> Glycerone phosphate + Glycolaldehyde (R01785, EC 4.1.2.19). Catalysed by rhamnulose-1-phosphate aldolase: lmo2847.
* O-Succinyl-L-homoserine <=> 2-Oxobutanoate. O-Succinyl-L-homoserine + H2O <=> 2-Oxobutanoate + Succinate + Ammonia (R00999, EC 2.5.1.48). Catalysed by cystathionine gamma-synthase: lmo1680.
* O-Succinyl-L-homoserine <=> L-Homocysteine. O-Succinyl-L-homoserine + Hydrogen sulfide <=> L-Homocysteine + Succinate (R01288, EC 2.5.1.48). Catalysed by cystathionine gamma-synthase: lmo1680.
* (Indol-3-yl)acetamide <=> Indole-3-acetate. (Indol-3-yl)acetamide + H2O <=> Indole-3-acetate + Ammonia (R03096, EC 3.5.1.4). Catalysed by amidase: lmo0849.
* 3-Hydroxyanthranilate <=> Cinnavalininate. 2 3-Hydroxyanthranilate + 4 Oxygen <=> Cinnavalininate + 2 Superoxide + 2 Hydrogen peroxide + 2 H+ (R02670, EC 1.11.1.6). Catalysed by catalase: kat (lmo2785).
* Nicotinate D-ribonucleotide <=> Nicotinate. Nicotinate D-ribonucleotide + Diphosphate + ADP + Orthophosphate <=> Nicotinate + 5-Phospho-alpha-D-ribose 1-diphosphate + ATP + H2O + H+ (R01724, EC 6.3.4.21). Catalysed by nicotinate phosphoribosyltransferase: lmo1092.
* Nicotinate <=> Nicotinamide. Nicotinamide + H2O <=> Nicotinate + Ammonia (R01268, EC 3.5.1.19). Catalysed by nicotinamidase/pyrazinamidase: lmo2571.
* Nicotinate D-ribonucleoside <=> Nicotinate. Nicotinate D-ribonucleoside + Orthophosphate <=> Nicotinate + alpha-D-Ribose 1-phosphate + H+ (R02295, EC 2.4.2.1). Catalysed by purine-nucleoside phosphorylase: pnp; purine-nucleoside phosphorylase: deoD.
* NAD+ <=> NADP+. ATP + NAD+ <=> ADP + NADP+ (R00104, EC 2.7.1.23). Catalysed by NAD+ kinase: ppnK (lmo0968), ppnK (lmo1586).
* NAD+ <=> Nicotinamide. NAD+ + Histone N6-acetyl-L-lysine + H2O <=> Nicotinamide + Histone-L-lysine + O-Acetyl-ADP-ribose + H+ (R10633, EC 2.3.1.286). Catalysed by NAD-dependent protein deacetylase/lipoamidase: lmo2739.
* NAD+ <=> Nicotinamide. NAD+ + Protein N6-acetyl-L-lysine + H2O <=> Nicotinamide + Protein lysine + O-Acetyl-ADP-ribose + H+ (R10634, EC 2.3.1.286). Catalysed by NAD-dependent protein deacetylase/lipoamidase: lmo2739.
* dGDP <=> dGTP. dGTP + Pyruvate <=> dGDP + Phosphoenolpyruvate (R01858, EC 2.7.1.40). Catalysed by pyruvate kinase: pykA.
* dGDP <=> dGMP. ATP + dGMP <=> ADP + dGDP (R02090, EC 2.7.4.8). Catalysed by guanylate kinase: gmk.
* dCDP <=> dCMP. ATP + dCMP <=> ADP + dCDP (R01665, EC 2.7.4.25). Catalysed by CMP/dCMP kinase: cmk.
* Links Enzyme N6-(lipoyl)lysine + 4-Methyl-2-oxopentanoate and [Dihydrolipoyllysine-residue (2-methylpropanoyl)transferase] S-(3-methylbutanoyl)dihydrolipoyllysine. 4-Methyl-2-oxopentanoate + Enzyme N6-(lipoyl)lysine <=> [Dihydrolipoyllysine-residue (2-methylpropanoyl)transferase] S-(3-methylbutanoyl)dihydrolipoyllysine + CO2 (R01702, EC 1.2.4.4). Catalysed by 2-oxoisovalerate dehydrogenase E1 component subunit alpha: lmo1372; 2-oxoisovalerate dehydrogenase E1 component subunit beta: lmo1373.
* L-Alanine <=> Pyruvate. L-Alanine + NAD+ + H2O <=> Pyruvate + Ammonia + NADH + H+ (R00396, EC 1.4.1.1). Catalysed by alanine dehydrogenase: lmo1579.
* L-Alanine <=> D-Alanine (R00401, EC 5.1.1.1). Catalysed by alanine racemase: dal (lmo0886).
* 2,3-Dihydroxytoluene <=> 2-Hydroxy-6-keto-2,4-heptadienoate. 2,3-Dihydroxytoluene + Oxygen <=> 2-Hydroxy-6-keto-2,4-heptadienoate (R04089, EC 1.13.11.2). Catalysed by catechol 2,3-dioxygenase: lmo0646.
* Formate <=> CO2. Formate + NAD+ <=> H+ + CO2 + NADH (R00519, EC 1.17.1.9). Catalysed by formate dehydrogenase major subunit: lmo2586.
* L-Citrulline <=> L-Arginine. L-Arginine + H2O <=> L-Citrulline + Ammonia (R00552, EC 3.5.3.6). Catalysed by arginine deiminase: lmo0043.
* 4-Guanidinobutanamide <=> 4-Guanidinobutanoate. 4-Guanidinobutanamide + H2O <=> 4-Guanidinobutanoate + Ammonia (R03180, EC 3.5.1.4). Catalysed by amidase: lmo0849.
* D-Arginine <=> 5-Guanidino-2-oxopentanoate. D-Arginine + 2-Oxo acid <=> 5-Guanidino-2-oxopentanoate + D-Amino acid (R02924, EC 2.6.1.21). Catalysed by D-alanine transaminase: daaA.
* Indole <=> L-Tryptophan. L-Serine + Indole <=> L-Tryptophan + H2O (R00674, EC 4.2.1.20). Catalysed by tryptophan synthase alpha chain: trpA; tryptophan synthase beta chain: trpB.
* Pyridoxamine phosphate <=> Pyridoxamine. ATP + Pyridoxamine <=> ADP + Pyridoxamine phosphate (R02493, EC 2.7.1.35). Catalysed by pyridoxine kinase: thiD.
* D-Gluconic acid <=> 6-Phospho-D-gluconate. ATP + D-Gluconic acid <=> ADP + 6-Phospho-D-gluconate (R01737, EC 2.7.1.12). Catalysed by gluconokinase: lmo2712.
* O-Phospho-L-serine <=> L-Cysteine. O-Phospho-L-serine + Hydrogen sulfide <=> L-Cysteine + Orthophosphate (R07274, EC 2.5.1.47). Catalysed by cysteine synthase: cysK.
* Thiamine <=> 5-(2-Hydroxyethyl)-4-methylthiazole + 4-Amino-5-hydroxymethyl-2-methylpyrimidine. Thiamine + H2O <=> 4-Amino-5-hydroxymethyl-2-methylpyrimidine + 5-(2-Hydroxyethyl)-4-methylthiazole + H+ (R02133, EC 3.5.99.2). Catalysed by thiaminase (transcriptional activator TenA): lmo0315.
* 4-Amino-5-aminomethyl-2-methylpyrimidine <=> 4-Amino-5-hydroxymethyl-2-methylpyrimidine. 4-Amino-5-aminomethyl-2-methylpyrimidine + H2O <=> 4-Amino-5-hydroxymethyl-2-methylpyrimidine + Ammonia (R09993, EC 3.5.99.2). Catalysed by thiaminase (transcriptional activator TenA): lmo0315.
* Thymine <=> Thymidine. Thymidine + Orthophosphate <=> Thymine + 2-Deoxy-D-ribose 1-phosphate (R01570, EC 2.4.2.2). Catalysed by pyrimidine-nucleoside phosphorylase: pdp.
* Thymidine <=> dTMP. ATP + Thymidine <=> ADP + dTMP (R01567, EC 2.7.1.21). Catalysed by thymidine kinase: lmo2544.
* Biotin <=> Biotinyl-5'-AMP. ATP + Biotin <=> Diphosphate + Biotinyl-5'-AMP (R01074, EC 6.3.4.15). Catalysed by BirA family transcriptional regulator, biotin operon repressor / biotin---[acetyl-CoA-carboxylase] ligase: birA (lmo1904).
* Biotinyl-5'-AMP <=> Holo-[carboxylase]. Biotinyl-5'-AMP + Apo-[carboxylase] <=> AMP + Holo-[carboxylase] (R05145, EC 6.3.4.15). Catalysed by BirA family transcriptional regulator, biotin operon repressor / biotin---[acetyl-CoA-carboxylase] ligase: birA.
* Allantoate <=> (S)-Ureidoglycine. Allantoate + H2O <=> (S)-Ureidoglycine + Ammonia + CO2 (R02423, EC 3.5.3.9). Catalysed by allantoate deiminase: lmo0537.
* HCO3- <=> CO2. HCO3- + H+ <=> CO2 + H2O (R10092, EC 4.2.1.1). Catalysed by carbonic anhydrase: lmo0811.
* Starch <=> Dextrin. Starch <=> Dextrin + Maltose (R02112, EC 3.2.1.133). Catalysed by cyclomaltodextrinase / maltogenic alpha-amylase / neopullulanase: lmo2126.
* Cyclomaltodextrin <=> Maltodextrin. Cyclomaltodextrin + H2O <=> Maltodextrin (R03122, EC 3.2.1.54). Catalysed by cyclomaltodextrinase / maltogenic alpha-amylase / neopullulanase: lmo2126.
* Maltodextrin <=> Maltose. Maltodextrin + H2O <=> Maltose (R11262, EC 3.2.1.133). Catalysed by cyclomaltodextrinase / maltogenic alpha-amylase / neopullulanase: lmo2126.
* Maltose <=> D-Glucose. Maltose + H2O <=> 2 D-Glucose (R00028, EC 3.2.1.20). Catalysed by alpha-glucosidase: lmo0183.
* Maltose <=> D-Glucose. Maltose + Orthophosphate <=> D-Glucose + beta-D-Glucose 1-phosphate (R01555, EC 2.4.1.8). Catalysed by maltose phosphorylase: lmo2121.
* Tetrahydrobiopterin <=> 7,8-Dihydrobiopterin. Tetrahydrobiopterin + NADP+ <=> 7,8-Dihydrobiopterin + NADPH + H+ (R11765, EC 1.5.1.3). Catalysed by dihydrofolate reductase: lmo1873.
* Naringenin <=> Naringenin 7-O-beta-D-glucoside. Naringenin 7-O-beta-D-glucoside + H2O <=> Naringenin + beta-D-Glucose (R13081, EC 3.2.1.21). Catalysed by beta-glucosidase: lmo1729, lmo2781; beta-glucosidase: lmo0372.
* (S)-4-Hydroxymandelonitrile <=> Dhurrin. Dhurrin + H2O <=> (S)-4-Hydroxymandelonitrile + beta-D-Glucose (R10035, EC 3.2.1.21). Catalysed by beta-glucosidase: lmo1729, lmo2781; beta-glucosidase: lmo0372.
* Reduced FMN <=> FMN. Reduced FMN + NADP+ <=> FMN + NADPH + H+ (R05706, EC 1.5.1.38, 1.5.1.39). Catalysed by FMN reductase: lmo2351; FMN reductase (NADPH): lmo0295, lmo0936; FMN reductase [NAD(P)H]: lmo2111.
* Molybdoenzyme molybdenum cofactor <=> Guanylyl molybdenum cofactor. Molybdoenzyme molybdenum cofactor + GTP <=> Guanylyl molybdenum cofactor + Diphosphate (R11581, EC 2.7.7.77). Catalysed by molybdenum cofactor guanylyltransferase: lmo1038.
* Propanoate <=> Propanoyl-CoA. ATP + Propanoate + CoA <=> AMP + Diphosphate + Propanoyl-CoA (R00925, EC 6.2.1.1). Catalysed by acetyl-CoA synthetase: lmo2720.
